One subsystem of Generated from BioCyc Pathway/Genome Database (eriwitt/SBMLComp), a genome-scale metabolic model of an organism or community that the file does not name: 6 reactions and 7 genes.
The model file names no subsystems; reactions are grouped by the subsystem or pathway that their identifiers have in BiGG, VMH, KEGG or MetaCyc, so a group may be only a fragment of its pathway.

- a glutaryl-[acp] methyl ester + a malonyl-[acp] + H+ ⇌ a 3-oxo-pimeloyl-[acp] methyl ester + CO2 + a holo-[acyl-carrier protein] in the CCO-CYTOSOL. RXN-11479 (EC 2.3.1.41, 2.3.1.179), encoded by (Sfum_3714) or (Sfum_2631) or (Sfum_0113) or (Sfum_0933) or (Sfum_1375).
- a malonyl-[acp] methyl ester + a malonyl-[acp] + H+ ⇌ a 3-oxo-glutaryl-[acp] methyl ester + CO2 + a holo-[acyl-carrier protein] in the CCO-CYTOSOL. 3-oxo-glutaryl-[acp] methyl ester synthase (EC 2.3.1.41, 2.3.1.179), encoded by (Sfum_3714) or (Sfum_2631) or (Sfum_0113) or (Sfum_0933) or (Sfum_1375).
- a 3-oxo-glutaryl-[acp] methyl ester + NADPH + H+ → a (3R)-3-hydroxyglutaryl-[acp] methyl ester + NADP+ in the CCO-CYTOSOL. 3-oxo-glutaryl-[acp] methyl ester reductase (EC 1.1.1.100), encoded by Sfum_1374.
- a (3R)-3-hydroxyglutaryl-[acp] methyl ester ⇌ an enoylglutaryl-[acp] methyl ester + H2O in the CCO-CYTOSOL. RXN-11477 (EC 4.2.1.59), encoded by Sfum_3748.
- a 3-oxo-pimeloyl-[acp] methyl ester + NADPH + H+ → a (3R)-3-hydroxypimeloyl-[acp] methyl ester + NADP+ in the CCO-CYTOSOL. 3-oxo-pimeloyl-[acp] methyl ester reductase (EC 1.1.1.100), encoded by Sfum_1374.
- a (3R)-3-hydroxypimeloyl-[acp] methyl ester ⇌ an enoylpimeloyl-[acp] methyl ester + H2O in the CCO-CYTOSOL. RXN-11481 (EC 4.2.1.59), encoded by Sfum_3748.

Subsystem: biotin biosynthesis I